Pathway: Biosynthesis of secondary metabolites - Thiorhodovibrio litoralis (part 2 of 3)
KEGG pathway tlr01110
Organism: Thiorhodovibrio litoralis (Prokaryotes > Bacteria > other Gammaproteobacteria > Thiorhodovibrio)
Derived from the reference map by orthology, which does not show that the pathway is active here.

[Ubiquinone biosynthesis, prokaryotes, chorismate (+ polyprenyl-PP) => ubiquinol (module M00117, partly present)]
(2) 4-Hydroxybenzoate + all-trans-Polyprenyl diphosphate <=> 4-Hydroxy-3-polyprenylbenzoate. all-trans-Polyprenyl diphosphate + 4-Hydroxybenzoate <=> 4-Hydroxy-3-polyprenylbenzoate + Diphosphate (R05000, EC 2.5.1.39). Catalysed by 4-hydroxybenzoate polyprenyltransferase: ubiA (Thiosp_01191).
(3) 4-Hydroxy-3-polyprenylbenzoate <=> 2-Polyprenylphenol. 2-Polyprenylphenol + CO2 <=> 4-Hydroxy-3-polyprenylbenzoate (R04985, EC 4.1.1.98). Catalysed by 4-hydroxy-3-polyprenylbenzoate decarboxylase: ubiD (Thiosp_03617); flavin prenyltransferase: Thiosp_01369.
(4) 2-Polyprenylphenol <=> 2-Polyprenyl-6-hydroxyphenol. Reaction R08768. No gene is listed for this step.
(5) 2-Polyprenyl-6-hydroxyphenol <=> 2-Polyprenyl-6-methoxyphenol. 2-Polyprenyl-6-hydroxyphenol + S-Adenosyl-L-methionine <=> 2-Polyprenyl-6-methoxyphenol + S-Adenosyl-L-homocysteine (R08769, EC 2.1.1.222). Catalysed by 2-polyprenyl-6-hydroxyphenyl methylase / 3-demethylubiquinone-9 3-methyltransferase: ubiG_1 (Thiosp_01221), ubiG_3 (Thiosp_01568).
(6) 2-Polyprenyl-6-methoxyphenol <=> 2-Methoxy-6-all-trans-polyprenyl-1,4-benzoquinol. 2-Polyprenyl-6-methoxyphenol + Oxygen <=> 2-Methoxy-6-all-trans-polyprenyl-1,4-benzoquinol + H2O (R12658, EC 1.14.13.-). Catalysed by 2-octaprenyl-6-methoxyphenol hydroxylase: ubiH (Thiosp_04382).
(7) 2-Methoxy-6-all-trans-polyprenyl-1,4-benzoquinol <=> 5-Methoxy-2-methyl-3-(all-trans-polyprenyl)benzene-1,4-diol. S-Adenosyl-L-methionine + 2-Methoxy-6-all-trans-polyprenyl-1,4-benzoquinol <=> S-Adenosyl-L-homocysteine + 5-Methoxy-2-methyl-3-(all-trans-polyprenyl)benzene-1,4-diol (R09737, EC 2.1.1.201). Catalysed by demethylmenaquinone methyltransferase / 2-methoxy-6-polyprenyl-1,4-benzoquinol methylase: ubiE_2.
(8) 5-Methoxy-2-methyl-3-(all-trans-polyprenyl)benzene-1,4-diol <=> 3-Demethylubiquinol. 5-Methoxy-2-methyl-3-(all-trans-polyprenyl)benzene-1,4-diol + Reduced acceptor + Oxygen <=> 3-Demethylubiquinol + Acceptor + H2O (R12067, EC 1.14.99.60). Catalysed by 3-demethoxyubiquinol 3-hydroxylase: ubiF (Thiosp_04383); 3-demethoxyubiquinol 3-hydroxylase: coq7 (Thiosp_03716).
(9) 3-Demethylubiquinol <=> Ubiquinol. S-Adenosyl-L-methionine + 3-Demethylubiquinol <=> S-Adenosyl-L-homocysteine + Ubiquinol (R12657, EC 2.1.1.64). Catalysed by 2-polyprenyl-6-hydroxyphenyl methylase / 3-demethylubiquinone-9 3-methyltransferase: ubiG_1, ubiG_3.

[Ubiquinone biosynthesis, O2-independent, prokaryotes, chorismate (+ polyprenyl-PP) => ubiquinol (module M00989, partly present)]
(1) Chorismate <=> 4-Hydroxybenzoate. Reaction R01302. No gene is listed for this step.
(2) 4-Hydroxybenzoate + all-trans-Polyprenyl diphosphate <=> 4-Hydroxy-3-polyprenylbenzoate. Reaction R05000 (ubiA), as in step 2 of module M00117.
(3) 4-Hydroxy-3-polyprenylbenzoate <=> 2-Polyprenylphenol. Reaction R04985 (ubiD, Thiosp_01369), as in step 3 of module M00117.
(4) 2-Polyprenylphenol <=> 2-Polyprenyl-6-hydroxyphenol. 2-Polyprenylphenol + Prephenate + Acceptor <=> 2-Polyprenyl-6-hydroxyphenol + Phenylpyruvate + CO2 + Reduced acceptor (R13439, EC 1.97.1.15). Catalysed by 2-(all-trans-polyprenyl)phenol 6-hydroxylase (prephenate) UbiU: yhbU_2 (Thiosp_03570); 2-(all-trans-polyprenyl)phenol 6-hydroxylase (prephenate) UbiV: Thiosp_03569.
(5) 2-Polyprenyl-6-hydroxyphenol <=> 2-Polyprenyl-6-methoxyphenol. Reaction R08769 (ubiG_1, ubiG_3), as in step 5 of module M00117.
(6) 2-Polyprenyl-6-methoxyphenol <=> 2-Methoxy-6-all-trans-polyprenyl-1,4-benzoquinol. 2-Polyprenyl-6-methoxyphenol + Prephenate + Acceptor <=> 2-Methoxy-6-all-trans-polyprenyl-1,4-benzoquinol + Phenylpyruvate + CO2 + Reduced acceptor (R13440, EC 1.97.1.15). Catalysed by 2-(all-trans-polyprenyl)phenol 6-hydroxylase (prephenate) UbiU: yhbU_2; 2-(all-trans-polyprenyl)phenol 6-hydroxylase (prephenate) UbiV: Thiosp_03569.
(7) 2-Methoxy-6-all-trans-polyprenyl-1,4-benzoquinol <=> 5-Methoxy-2-methyl-3-(all-trans-polyprenyl)benzene-1,4-diol. Reaction R09737 (ubiE_2), as in step 7 of module M00117.
(8) 5-Methoxy-2-methyl-3-(all-trans-polyprenyl)benzene-1,4-diol <=> 3-Demethylubiquinol. 5-Methoxy-2-methyl-3-(all-trans-polyprenyl)benzene-1,4-diol + Prephenate + Acceptor <=> 3-Demethylubiquinol + Phenylpyruvate + CO2 + Reduced acceptor (R13441, EC 1.97.1.15). Catalysed by 2-(all-trans-polyprenyl)phenol 6-hydroxylase (prephenate) UbiU: yhbU_2; 2-(all-trans-polyprenyl)phenol 6-hydroxylase (prephenate) UbiV: Thiosp_03569.
(9) 3-Demethylubiquinol <=> Ubiquinol. Reaction R12657 (ubiG_1, ubiG_3), as in step 9 of module M00117.

[Threonine biosynthesis, aspartate => homoserine => threonine (module M00018, partly present)]
(1) L-Aspartate <=> 4-Phospho-L-aspartate. Reaction R00480 (lysC), as in step 1 of module M00527.
(2) 4-Phospho-L-aspartate <=> L-Aspartate 4-semialdehyde. Reaction R02291 (asd), as in step 2 of module M00527.
(3) L-Aspartate 4-semialdehyde <=> L-Homoserine. L-Homoserine + NAD+ <=> L-Aspartate 4-semialdehyde + NADH + H+ (R01773, EC 1.1.1.3). Catalysed by homoserine dehydrogenase: hom (Thiosp_02417). Alternatively: L-Homoserine + NADP+ <=> L-Aspartate 4-semialdehyde + NADPH + H+ (R01775, EC 1.1.1.3). Catalysed by homoserine dehydrogenase: hom.
(4) L-Homoserine <=> O-Phospho-L-homoserine. Reaction R01771. No gene is listed for this step.
(5) O-Phospho-L-homoserine <=> L-Threonine. O-Phospho-L-homoserine + H2O <=> L-Threonine + Orthophosphate (R01466, EC 4.2.3.1). Catalysed by threonine synthase: thrC (Thiosp_03092).

[Trehalose biosynthesis, D-glucose-1P => trehalose (module M00565, partly present)]
(1) D-Glucose 1-phosphate <=> ADP-glucose. ATP + D-Glucose 1-phosphate <=> Diphosphate + ADP-glucose (R00948, EC 2.7.7.27). Catalysed by glucose-1-phosphate adenylyltransferase: glgC_1 (Thiosp_01395), glgC_2 (Thiosp_02353), glgC_3 (Thiosp_02693).
(2) ADP-glucose <=> Amylose. ADP-glucose + Amylose <=> ADP + Amylose (R02421, EC 2.4.1.21). Catalysed by starch synthase: glgA2_1 (Thiosp_01201), glgA2_2 (Thiosp_04308), glgA (Thiosp_04367).
(3) Amylose <=> Starch (R02110, EC 2.4.1.18). Catalysed by 1,4-alpha-glucan branching enzyme: glgB_1 (Thiosp_01777), glgB_2 (Thiosp_04309).
(4) Starch <=> Maltodextrin. Starch + n H2O <=> (n+1) Maltodextrin (R11261, EC 3.2.1.68). Catalysed by isoamylase: glgX (Thiosp_02473).
(5) Maltodextrin <=> 1-alpha-D-[(1->4)-alpha-D-Glucosyl](n-1)-alpha-D-glucopyranoside. Reaction R01824. No gene is listed for this step.
(6) 1-alpha-D-[(1->4)-alpha-D-Glucosyl](n-1)-alpha-D-glucopyranoside <=> alpha,alpha-Trehalose. 1-alpha-D-[(1->4)-alpha-D-Glucosyl](n-1)-alpha-D-glucopyranoside + H2O <=> alpha,alpha-Trehalose + Maltodextrin (R11256, EC 3.2.1.141). Catalysed by maltooligosyltrehalose trehalohydrolase: treZ (Thiosp_01401).

[Ornithine-ammonia cycle (module M00978, partly present)]
(1) Ammonia <=> L-Glutamine. ATP + L-Glutamate + Ammonia <=> ADP + Orthophosphate + L-Glutamine (R00253, EC 6.3.1.2). Catalysed by glutamine synthetase: glnA (Thiosp_00295).
(2) L-Glutamine <=> Carbamoyl phosphate. 2 ATP + L-Glutamine + HCO3- + H2O <=> 2 ADP + Orthophosphate + L-Glutamate + Carbamoyl phosphate (R00575, EC 6.3.5.5). Catalysed by carbamoyl-phosphate synthase large subunit: Thiosp_01054, carB (Thiosp_03872); carbamoyl-phosphate synthase small subunit: carA (Thiosp_03873).
(3) Carbamoyl phosphate <=> L-Citrulline. Carbamoyl phosphate + L-Ornithine <=> Orthophosphate + L-Citrulline (R01398, EC 2.1.3.3). Catalysed by ornithine carbamoyltransferase: argF (Thiosp_01580).
(4) L-Citrulline <=> N-(L-Arginino)succinate. ATP + L-Citrulline + L-Aspartate <=> AMP + Diphosphate + N-(L-Arginino)succinate (R01954, EC 6.3.4.5). Catalysed by argininosuccinate synthase: argG (Thiosp_03085).
(5) N-(L-Arginino)succinate <=> L-Arginine. N-(L-Arginino)succinate <=> Fumarate + L-Arginine (R01086, EC 4.3.2.1). Catalysed by argininosuccinate lyase: argH1 (Thiosp_02853).
(6) L-Arginine <=> CO2 + Ammonia. Reaction R13308. No gene is listed for this step.

[Pantothenate biosynthesis, valine/L-aspartate => pantothenate (module M00119, partly present)]
(1) L-Valine <=> 3-Methyl-2-oxobutanoic acid. Reaction R01214 (ilvE), as in step 5 of module M00019.
(2) 3-Methyl-2-oxobutanoic acid <=> 2-Dehydropantoate. 5,10-Methylenetetrahydrofolate + 3-Methyl-2-oxobutanoic acid + H2O <=> Tetrahydrofolate + 2-Dehydropantoate (R01226, EC 2.1.2.11). Catalysed by 3-methyl-2-oxobutanoate hydroxymethyltransferase: panB (Thiosp_00345).
(3) 2-Dehydropantoate <=> (R)-Pantoate. Reaction R02472. No gene is listed for this step.
(4) New starting compound: L-Aspartate <=> beta-Alanine. L-Aspartate <=> beta-Alanine + CO2 (R00489, EC 4.1.1.11, 4.1.1.15). Catalysed by aspartate 1-decarboxylase: panD (Thiosp_04366); glutamate decarboxylase: gadB (Thiosp_03813).
(5) (R)-Pantoate + beta-Alanine <=> Pantothenate. ATP + (R)-Pantoate + beta-Alanine <=> AMP + Diphosphate + Pantothenate (R02473, EC 6.3.2.1). Catalysed by pantoate--beta-alanine ligase: panC (Thiosp_00344).

[dTDP-L-olivose biosynthesis (module M00801, partly present)]
(1) dTDP-4-oxo-6-deoxy-D-glucose <=> dTDP-3,4-dioxo-2,6-dideoxy-D-glucose. dTDP-4-oxo-6-deoxy-D-glucose <=> dTDP-3,4-dioxo-2,6-dideoxy-D-glucose + H2O (R05518, EC 4.2.1.159). Catalysed by dTDP-4-dehydro-6-deoxy-alpha-D-glucopyranose 2,3-dehydratase: Thiosp_04676.
(2) dTDP-3,4-dioxo-2,6-dideoxy-D-glucose <=> dTDP-4-oxo-2,6-dideoxy-D-glucose. dTDP-3,4-dioxo-2,6-dideoxy-D-glucose + NADPH + H+ <=> dTDP-4-oxo-2,6-dideoxy-D-glucose + NADP+ (R05526, EC 1.1.1.384). Catalysed by dTDP-3,4-didehydro-2,6-dideoxy-alpha-D-glucose 3-reductase: gfo (Thiosp_04675).
(3) dTDP-4-oxo-2,6-dideoxy-D-glucose <=> dTDP-4-oxo-2,6-dideoxy-L-mannose. Reaction R08597. No gene is listed for this step.
(4) dTDP-4-oxo-2,6-dideoxy-L-mannose <=> dTDP-L-olivose. Reaction R06434. No gene is listed for this step.

[Further reactions]
trans-Anhydromevalonate 5-phosphate <=> Isopentenyl phosphate. trans-Anhydromevalonate 5-phosphate <=> Isopentenyl phosphate + CO2 (R12895, EC 4.1.1.126). Catalysed by flavin prenyltransferase: Thiosp_01369.
D-Ribulose 1,5-bisphosphate <=> 2-Phosphoglycolate + 3-Phospho-D-glycerate. D-Ribulose 1,5-bisphosphate + Oxygen <=> 3-Phospho-D-glycerate + 2-Phosphoglycolate (R03140, EC 4.1.1.39). Catalysed by ribulose-bisphosphate carboxylase large chain: cbbM (Thiosp_00041), rlp2 (Thiosp_00266), cbbL2 (Thiosp_03020); ribulose-bisphosphate carboxylase small chain: cbbS (Thiosp_03019).
2-Phosphoglycolate <=> Glycolate. 2-Phosphoglycolate + H2O <=> Glycolate + Orthophosphate (R01334, EC 3.1.3.18). Catalysed by phosphoglycolate phosphatase: gph_1 (Thiosp_00489), Thiosp_00513, ppaX (Thiosp_02383), gph_2 (Thiosp_03735).
Glycolate + Oxygen <=> Glyoxylate + Hydrogen peroxide (R00475, EC 1.1.3.15). Catalysed by glycolate dehydrogenase iron-sulfur subunit: glpC (Thiosp_03715).
Glycine <=> L-Serine. 5,10-Methylenetetrahydrofolate + Glycine + H2O <=> Tetrahydrofolate + L-Serine (R00945, EC 2.1.2.1). Catalysed by glycine hydroxymethyltransferase: glyA2 (Thiosp_02576).
Hydroxypyruvate <=> D-Glycerate. D-Glycerate + NAD+ <=> Hydroxypyruvate + NADH + H+ (R01388, EC 1.1.1.29). Catalysed by glycerate dehydrogenase: hprA_1 (Thiosp_02730).
Glycine <=> Ammonia. Glycine + Tetrahydrofolate + NAD+ <=> 5,10-Methylenetetrahydrofolate + Ammonia + CO2 + NADH + H+ (R01221, EC 1.4.1.27). Catalysed by glycine cleavage system P protein (glycine dehydrogenase) subunit 1: gcvPA (Thiosp_02803); glycine cleavage system P protein (glycine dehydrogenase) subunit 2: gcvPB (Thiosp_02804); dihydrolipoyl dehydrogenase: lpdA (Thiosp_01018); glycine cleavage system T protein (aminomethyltransferase): gcvT (Thiosp_02801); glycine cleavage system H protein: gcvH (Thiosp_02802).
D-Fructose 6-phosphate <=> D-Mannose 6-phosphate. D-Mannose 6-phosphate <=> D-Fructose 6-phosphate (R00772, EC 5.3.1.8). Catalysed by mannose-1-phosphate guanylyltransferase / mannose-6-phosphate isomerase: algA (Thiosp_02224).
D-Mannose 6-phosphate <=> D-Mannose 1-phosphate (R01818, EC 5.4.2.8). Catalysed by phosphomannomutase: glmM_2 (Thiosp_03505); phosphomannomutase / phosphoglucomutase: algC (Thiosp_00615).
D-Mannose 1-phosphate <=> GDP-mannose. GTP + D-Mannose 1-phosphate <=> Diphosphate + GDP-mannose (R00885, EC 2.7.7.13). Catalysed by mannose-1-phosphate guanylyltransferase / mannose-6-phosphate isomerase: algA.
Anthraniloyl-CoA <=> 2-Methylquinolin-4-ol. Anthraniloyl-CoA + 2 Malonyl-CoA <=> 2-Methylquinolin-4-ol + 3 CO2 + 3 CoA (R12049, EC 2.3.1.-). Catalysed by acyl carrier protein: acpP (Thiosp_03761).
Indoleglycerol phosphate <=> Indole. Indoleglycerol phosphate <=> Indole + D-Glyceraldehyde 3-phosphate (R02340, EC 4.2.1.20). Catalysed by tryptophan synthase alpha chain: trpA; tryptophan synthase beta chain: trpB_1; tryptophan synthase beta chain: trpB_2.
L-Methionine <=> S-Adenosyl-L-methionine. Orthophosphate + Diphosphate + S-Adenosyl-L-methionine <=> ATP + L-Methionine + H2O (R00177, EC 2.5.1.6). Catalysed by S-adenosylmethionine synthetase: metK (Thiosp_00928).
L-4-Hydroxyphenylglycine + L-Arginine + L-Serine <=> Nocardicin G. 5 ATP + 3 L-4-Hydroxyphenylglycine + L-Arginine + L-Serine + H2O <=> 5 AMP + 5 Diphosphate + Nocardicin G + L-4-Hydroxyphenylglycyl-L-arginine (R10880). Catalysed by MbtH protein: Thiosp_04535.
Acetyl-CoA + Oxaloacetate <=> Citrate. Citrate + CoA <=> Acetyl-CoA + H2O + Oxaloacetate (R00351, EC 2.3.3.1, 2.3.3.5). Catalysed by citrate synthase: gltA2 (Thiosp_00079), gltA (Thiosp_03328); 2-methylcitrate synthase: prpC (Thiosp_00681).
Citrate <=> cis-Aconitate. Citrate <=> cis-Aconitate + H2O (R01325, EC 4.2.1.3). Catalysed by aconitate hydratase A / 2-methylisocitrate dehydratase: acnA (Thiosp_01407).
cis-Aconitate <=> Isocitrate. Isocitrate <=> cis-Aconitate + H2O (R01900, EC 4.2.1.3). Catalysed by aconitate hydratase A / 2-methylisocitrate dehydratase: acnA.
L-Serine <=> O-Acetyl-L-serine. L-Serine + Acetyl-CoA <=> O-Acetyl-L-serine + CoA (R00586, EC 2.3.1.30). Catalysed by serine O-acetyltransferase: cysE (Thiosp_00506).
gamma-Carotene <=> 1'-Hydroxy-gamma-carotene. gamma-Carotene + H2O <=> 1'-Hydroxy-gamma-carotene (R07516, EC 4.2.1.131). Catalysed by carotenoid 1,2-hydratase: crtC.
1'-Hydroxy-1',2'-dihydro-beta,psi-caroten-4'-one <=> Thiothece-474. 1'-Hydroxy-1',2'-dihydro-beta,psi-caroten-4'-one + S-Adenosyl-L-methionine <=> Thiothece-474 + S-Adenosyl-L-homocysteine (R12753, EC 2.1.1.210). Catalysed by demethylspheroidene O-methyltransferase: crtF.
Chorismate <=> Prephenate (R01715, EC 5.4.99.5). Catalysed by chorismate mutase / prephenate dehydratase: pheA (Thiosp_02607).
Prephenate <=> Phenylpyruvate. Prephenate <=> Phenylpyruvate + H2O + CO2 (R01373, EC 4.2.1.51). Catalysed by chorismate mutase / prephenate dehydratase: pheA.
Phenylpyruvate <=> L-Phenylalanine. L-Phenylalanine + 2-Oxoglutarate <=> Phenylpyruvate + L-Glutamate (R00694, EC 2.6.1.1, 2.6.1.9). Catalysed by aspartate aminotransferase: Thiosp_01184; histidinol-phosphate aminotransferase: hisC2_1, hisC2_2.
L-Arogenate <=> L-Phenylalanine. L-Arogenate <=> L-Phenylalanine + H2O + CO2 (R00691, EC 4.2.1.51). Catalysed by chorismate mutase / prephenate dehydratase: pheA.
L-Glutamate + L-Cysteine => gamma-L-Glutamyl-L-cysteine. ATP + L-Glutamate + L-Cysteine <=> ADP + Orthophosphate + gamma-L-Glutamyl-L-cysteine (R00894, EC 6.3.2.2). Catalysed by glutamate---cysteine ligase: gshA (Thiosp_00940).
L-Histidine => Hercynine. L-Histidine + 3 S-Adenosyl-L-methionine + H+ <=> Hercynine + 3 S-Adenosyl-L-homocysteine (R01169, EC 2.1.1.44). Catalysed by L-histidine Nalpha-methyltransferase: egtD (Thiosp_03616).
trans,trans-Farnesyl diphosphate <=> di-trans,poly-cis-Undecaprenyl diphosphate. trans,trans-Farnesyl diphosphate + 8 Isopentenyl diphosphate <=> di-trans,poly-cis-Undecaprenyl diphosphate + 8 Diphosphate (R06447, EC 2.5.1.31). Catalysed by undecaprenyl diphosphate synthase: ispU (Thiosp_00653).
trans,trans-Farnesyl diphosphate <=> all-trans-Octaprenyl diphosphate. trans,trans-Farnesyl diphosphate + 5 Isopentenyl diphosphate <=> all-trans-Octaprenyl diphosphate + 5 Diphosphate (R09248, EC 2.5.1.90). Catalysed by octaprenyl-diphosphate synthase: ispB (Thiosp_04121).
Acyl-carrier protein + Malonyl-CoA <=> Malonyl-[acyl-carrier protein]. Malonyl-CoA + Acyl-carrier protein <=> CoA + Malonyl-[acyl-carrier protein] (R01626, EC 2.3.1.39). Catalysed by [acyl-carrier-protein] S-malonyltransferase: fabD (Thiosp_03763).
Acetyl-CoA <=> Malonyl-CoA. ATP + Acetyl-CoA + HCO3- <=> ADP + Orthophosphate + Malonyl-CoA (R00742, EC 6.4.1.2). Catalysed by acetyl-CoA carboxylase, biotin carboxylase subunit: accC (Thiosp_01172); acetyl-CoA carboxylase carboxyl transferase subunit alpha: accA (Thiosp_01621); acetyl-CoA carboxylase carboxyl transferase subunit beta: accD (Thiosp_02558); acetyl-CoA carboxylase biotin carboxyl carrier protein: accB (Thiosp_01173).
Acetate <=> Acetyl-CoA. ATP + Acetate + CoA <=> AMP + Diphosphate + Acetyl-CoA (R00235, EC 6.2.1.1). Catalysed by acetyl-CoA synthetase: acsA (Thiosp_03629).
Malonyl-CoA <=> Dodecanoyl-[acyl-carrier protein]. Malonyl-CoA + Acetyl-CoA <=> Dodecanoyl-[acyl-carrier protein] (R11671). Catalysed by 3-oxoacyl-[acyl-carrier protein] reductase: fabG_2 (Thiosp_03762), fabG_3 (Thiosp_04008); enoyl-[acyl-carrier protein] reductase I: fabI (Thiosp_04418); [acyl-carrier-protein] S-malonyltransferase: fabD.
L-Aspartate <=> Oxaloacetate. L-Aspartate + 2-Oxoglutarate <=> Oxaloacetate + L-Glutamate (R00355, EC 2.6.1.1). Catalysed by aspartate aminotransferase: Thiosp_01184.
Pyruvate <=> Phosphoenolpyruvate. ATP + Pyruvate + H2O <=> AMP + Phosphoenolpyruvate + Orthophosphate (R00199, EC 2.7.9.2). Catalysed by pyruvate, water dikinase: ppsA (Thiosp_04666).
Pyruvate <=> Phosphoenolpyruvate. ATP + Pyruvate <=> ADP + Phosphoenolpyruvate (R00200, EC 2.7.1.40). Catalysed by pyruvate kinase: pykA (Thiosp_00933), pyk (Thiosp_01563).
Pyruvate <=> Acetyl-CoA. Pyruvate + CoA + NAD+ <=> Acetyl-CoA + CO2 + NADH + H+ (R00209, EC 1.2.1.104). Catalysed by pyruvate dehydrogenase E1 component: aceE (Thiosp_01021); dihydrolipoyl dehydrogenase: lpdA; pyruvate dehydrogenase E2 component (dihydrolipoyllysine-residue acetyltransferase): aceF (Thiosp_01020).
Pyruvate <=> Acetyl-CoA. 2 Reduced ferredoxin + Acetyl-CoA + CO2 + 2 H+ <=> 2 Oxidized ferredoxin + Pyruvate + CoA (R01196, EC 1.2.7.1, 1.2.7.11). Catalysed by 2-oxoglutarate/2-oxoacid ferredoxin oxidoreductase subunit alpha: korA (Thiosp_00509); 2-oxoglutarate/2-oxoacid ferredoxin oxidoreductase subunit beta: korB (Thiosp_00510); pyruvate-ferredoxin/flavodoxin oxidoreductase: nifJ (Thiosp_01649).
Oxaloacetate <=> Phosphoenolpyruvate. GTP + Oxaloacetate <=> GDP + Phosphoenolpyruvate + CO2 (R00431, EC 4.1.1.32). Catalysed by phosphoenolpyruvate carboxykinase (GTP): pckG (Thiosp_04651).
Oxaloacetate <=> Phosphoenolpyruvate. ITP + Oxaloacetate <=> IDP + Phosphoenolpyruvate + CO2 (R00726, EC 4.1.1.32). Catalysed by phosphoenolpyruvate carboxykinase (GTP): pckG.
4-Coumarate <=> 4-Hydroxystyrene. 4-Coumarate <=> 4-Hydroxystyrene + CO2 (R02952, EC 4.1.1.102). Catalysed by flavin prenyltransferase: Thiosp_01369.
Sinapyl alcohol <=> Syringyl lignin (R03919, EC 1.11.1.21). Catalysed by catalase-peroxidase: katG_1 (Thiosp_03123), katG_3 (Thiosp_03162).
L-Tyrosine <=> 3-(4-Hydroxyphenyl)pyruvate. L-Tyrosine + 2-Oxoglutarate <=> 3-(4-Hydroxyphenyl)pyruvate + L-Glutamate (R00734, EC 2.6.1.1, 2.6.1.9). Catalysed by aspartate aminotransferase: Thiosp_01184; histidinol-phosphate aminotransferase: hisC2_1, hisC2_2.
Coniferyl alcohol <=> Guaiacyl lignin (R02596, EC 1.11.1.21). Catalysed by catalase-peroxidase: katG_1, katG_3.
4-Coumaryl alcohol <=> p-Hydroxyphenyl lignin (R04007, EC 1.11.1.21). Catalysed by catalase-peroxidase: katG_1, katG_3.
Geranylgeranyl diphosphate <=> Phytyl diphosphate. Geranylgeranyl diphosphate + 3 H+ + 3 NADPH <=> Phytyl diphosphate + 3 NADP+ (R02063, EC 1.3.1.83). Catalysed by geranylgeranyl diphosphate/geranylgeranyl-bacteriochlorophyllide a reductase: bchP (Thiosp_04088).
all-trans-Neurosporene <=> Chloroxanthin. all-trans-Neurosporene + H2O <=> Chloroxanthin (R07532, EC 4.2.1.131). Catalysed by carotenoid 1,2-hydratase: crtC.
Chloroxanthin <=> 3,4-Dihydrospheroidene. Chloroxanthin + S-Adenosyl-L-methionine <=> 3,4-Dihydrospheroidene + S-Adenosyl-L-homocysteine (R07533, EC 2.1.1.210). Catalysed by demethylspheroidene O-methyltransferase: crtF.
Chloroxanthin <=> Demethylspheroidene (R07534, EC 1.3.99.27). Catalysed by 1-hydroxycarotenoid 3,4-desaturase: crtD.
Demethylspheroidene <=> Spheroidene. Demethylspheroidene + S-Adenosyl-L-methionine <=> Spheroidene + S-Adenosyl-L-homocysteine (R07535, EC 2.1.1.210). Catalysed by demethylspheroidene O-methyltransferase: crtF.
Spheroidene <=> Hydroxyspheroidene. Spheroidene + H2O <=> Hydroxyspheroidene (R07536, EC 4.2.1.131). Catalysed by carotenoid 1,2-hydratase: crtC.
Spheroidenone <=> Hydroxyspheroidenone. Spheroidenone + H2O <=> Hydroxyspheroidenone (R07539, EC 4.2.1.131). Catalysed by carotenoid 1,2-hydratase: crtC.
Dimethylallyl diphosphate <=> tRNA containing 6-isopentenyladenosine. Dimethylallyl diphosphate + tRNA adenine <=> Diphosphate + tRNA containing 6-isopentenyladenosine (R01122, EC 2.5.1.75). Catalysed by tRNA dimethylallyltransferase: miaA (Thiosp_03778).
Dimethylallyl diphosphate <=> 1-Hydroxy-2-methyl-2-butenyl 4-diphosphate. Dimethylallyl diphosphate + 2 Oxidized ferredoxin + H2O <=> 1-Hydroxy-2-methyl-2-butenyl 4-diphosphate + 2 Reduced ferredoxin + 2 H+ (R08210, EC 1.17.7.4). Catalysed by 4-hydroxy-3-methylbut-2-en-1-yl diphosphate reductase: ispH.
Menaquinone <=> Menaquinol. Menaquinone + H+ + NADH <=> Menaquinol + NAD+ (R02964, EC 1.6.5.2). Catalysed by NAD(P)H dehydrogenase (quinone): Thiosp_04313.
Phylloquinol <=> Phylloquinone. Phylloquinone + NADH + H+ <=> Phylloquinol + NAD+ (R03816, EC 1.6.5.2). Catalysed by NAD(P)H dehydrogenase (quinone): Thiosp_04313.
(S)-2-Acetolactate <=> (R)-Acetoin. (S)-2-Acetolactate <=> (R)-Acetoin + CO2 (R02948, EC 4.1.1.5). Catalysed by acetolactate decarboxylase: aldB (Thiosp_02392).
2-Oxoglutarate <=> Succinyl-CoA. 2 Reduced ferredoxin + Succinyl-CoA + CO2 + 2 H+ <=> 2 Oxidized ferredoxin + 2-Oxoglutarate + CoA (R01197, EC 1.2.7.11, 1.2.7.3). Catalysed by 2-oxoglutarate/2-oxoacid ferredoxin oxidoreductase subunit alpha: korA; 2-oxoglutarate/2-oxoacid ferredoxin oxidoreductase subunit beta: korB.
2-Oxoglutarate <=> Succinyl-CoA. 2-Oxoglutarate + CoA + NAD+ <=> Succinyl-CoA + CO2 + NADH + H+ (R08549, EC 1.2.1.105). Catalysed by 2-oxoglutarate dehydrogenase E1 component: sucA (Thiosp_02849); dihydrolipoyl dehydrogenase: lpdA; 2-oxoglutarate dehydrogenase E2 component (dihydrolipoamide succinyltransferase): sucB (Thiosp_02850).
L-Glutamate <=> 2-Oxoglutarate. 2 L-Glutamate + NADP+ <=> L-Glutamine + 2-Oxoglutarate + NADPH + H+ (R00114, EC 1.4.1.13). Catalysed by glutamate synthase (NADPH) small chain: gltD (Thiosp_04701).
L-Glutamate <=> L-Glutamyl 5-phosphate. ATP + L-Glutamate <=> ADP + L-Glutamyl 5-phosphate (R00239, EC 2.7.2.11). Catalysed by glutamate 5-kinase: proB (Thiosp_02525).
L-Glutamate <=> N-Acetyl-L-glutamate. Acetyl-CoA + L-Glutamate <=> CoA + N-Acetyl-L-glutamate (R00259, EC 2.3.1.1). Catalysed by glutamate N-acetyltransferase / amino-acid N-acetyltransferase: argJ (Thiosp_04628); amino-acid N-acetyltransferase: argA (Thiosp_00201).
N-Acetyl-L-glutamate <=> N-Acetyl-L-glutamate 5-phosphate. ATP + N-Acetyl-L-glutamate <=> ADP + N-Acetyl-L-glutamate 5-phosphate (R02649, EC 2.7.2.8). Catalysed by acetylglutamate kinase: argB (Thiosp_00614).
Uroporphyrinogen I <=> Coproporphyrinogen I. Uroporphyrinogen I <=> Coproporphyrinogen I + 4 CO2 (R04972, EC 4.1.1.37). Catalysed by uroporphyrinogen decarboxylase: hemE_1.
Protoporphyrin <=> Magnesium protoporphyrin. ATP + Protoporphyrin + Magnesium cation + H2O <=> ADP + Orthophosphate + Magnesium protoporphyrin + 2 H+ (R03877, EC 6.6.1.1). Catalysed by magnesium chelatase subunit H: bchH (Thiosp_00714); magnesium chelatase subunit D: bchD (Thiosp_01785); magnesium chelatase subunit I: bchI (Thiosp_01786).
Magnesium protoporphyrin <=> Magnesium protoporphyrin monomethyl ester. S-Adenosyl-L-methionine + Magnesium protoporphyrin <=> S-Adenosyl-L-homocysteine + Magnesium protoporphyrin monomethyl ester (R04237, EC 2.1.1.11). Catalysed by magnesium-protoporphyrin O-methyltransferase: bchM (Thiosp_00716).
13(1)-Oxo-magnesium-protoporphyrin IX 13-monomethyl ester <=> Divinylprotochlorophyllide. 13(1)-Oxo-magnesium-protoporphyrin IX 13-monomethyl ester + S-Adenosyl-L-methionine <=> Divinylprotochlorophyllide + 5'-Deoxyadenosine + L-Methionine (R06270, EC 1.21.98.3). Catalysed by anaerobic magnesium-protoporphyrin IX monomethyl ester cyclase: bchE (Thiosp_01350).
13(1)-Hydroxy-magnesium-protoporphyrin IX 13-monomethyl ester <=> 13(1)-Oxo-magnesium-protoporphyrin IX 13-monomethyl ester. 13(1)-Hydroxy-magnesium-protoporphyrin IX 13-monomethyl ester + S-Adenosyl-L-methionine <=> 13(1)-Oxo-magnesium-protoporphyrin IX 13-monomethyl ester + 5'-Deoxyadenosine + L-Methionine (R06269, EC 1.21.98.3). Catalysed by anaerobic magnesium-protoporphyrin IX monomethyl ester cyclase: bchE.
Magnesium protoporphyrin monomethyl ester <=> 13(1)-Hydroxy-magnesium-protoporphyrin IX 13-monomethyl ester. Magnesium protoporphyrin monomethyl ester + S-Adenosyl-L-methionine + H2O <=> 13(1)-Hydroxy-magnesium-protoporphyrin IX 13-monomethyl ester + 5'-Deoxyadenosine + L-Methionine (R06268, EC 1.21.98.3). Catalysed by anaerobic magnesium-protoporphyrin IX monomethyl ester cyclase: bchE.
3-Phospho-D-glycerate <=> 3-Phospho-D-glyceroyl phosphate. ATP + 3-Phospho-D-glycerate <=> ADP + 3-Phospho-D-glyceroyl phosphate (R01512, EC 2.7.2.3). Catalysed by phosphoglycerate kinase: pgk (Thiosp_00932).
3-Phospho-D-glycerate <=> 3-Phosphonooxypyruvate. 3-Phospho-D-glycerate + NAD+ <=> 3-Phosphonooxypyruvate + NADH + H+ (R01513, EC 1.1.1.95). Catalysed by D-3-phosphoglycerate dehydrogenase / 2-oxoglutarate reductase: serA (Thiosp_02608).
L-Serine <=> Pyruvate. L-Serine <=> Pyruvate + Ammonia (R00220, EC 4.3.1.19). Catalysed by threonine dehydratase: ilvA (Thiosp_00409).
L-Serine <=> O-Phospho-L-serine. O-Phospho-L-serine + H2O <=> L-Serine + Orthophosphate (R00582, EC 3.1.3.3). Catalysed by phosphoserine phosphatase: serB (Thiosp_03947).
O-Phospho-L-serine <=> 3-Phosphonooxypyruvate. O-Phospho-L-serine + 2-Oxoglutarate <=> 3-Phosphonooxypyruvate + L-Glutamate (R04173, EC 2.6.1.52). Catalysed by phosphoserine aminotransferase: serC (Thiosp_02609).
L-Homocysteine <=> L-Methionine. 5-Methyltetrahydrofolate + L-Homocysteine <=> Tetrahydrofolate + L-Methionine (R00946, EC 2.1.1.13). Catalysed by 5-methyltetrahydrofolate--homocysteine methyltransferase: metH (Thiosp_00638).
2-(2'-Methylthio)ethylmalic acid <=> 3-(2'-Methylthio)ethylmalic acid (R08620, EC 4.2.1.170). Catalysed by 3-isopropylmalate/(R)-2-methylmalate dehydratase large subunit: leuC.
2-Oxo-5-methylthiopentanoic acid <=> Homomethionine. 2-Oxo-5-methylthiopentanoic acid + L-Amino acid <=> Homomethionine + 2-Oxo acid (R08622, EC 2.6.1.-). Catalysed by branched-chain amino acid aminotransferase: ilvE.
D-Glycerate <=> 2-Phospho-D-glycerate. D-Glycerate + ATP <=> 2-Phospho-D-glycerate + ADP (R08572, EC 2.7.1.165). Catalysed by glycerate 2-kinase: garK (Thiosp_00390).
2-Phospho-D-glycerate <=> Phosphoenolpyruvate. 2-Phospho-D-glycerate <=> Phosphoenolpyruvate + H2O (R00658, EC 4.2.1.11). Catalysed by enolase 1/2/3: eno (Thiosp_02307).
